A KEGG organism pathway
Organism: Calothrix sp. 336/3 (Prokaryotes > Bacteria > Cyanobacteriota > Calothrix)
Genes are placed on KEGG's reference pathway by orthology. The organism may not use every step.

## Genes
  IJ00_19180: ribonuclease E [K08300; EC 3.1.26.12]
  eno (IJ00_25340): enolase [K01689; EC 4.2.1.11]
  IJ00_20300: polynucleotide phosphorylase [K00962; EC 2.7.7.8]
  IJ00_20265: iron ABC transporter substrate-binding protein [K12573; EC 3.1.13.1]
  IJ00_12675: RNA helicase [K05592; EC 5.6.2.7]
  IJ00_10710: ATP-dependent DNA helicase RecQ [K03654; EC 5.6.2.4]
  IJ00_15810: ATP-dependent DNA helicase [K03654; EC 5.6.2.4]
  IJ00_11640: ribonuclease J [K12574; EC 3.1.-.-]
  IJ00_12315: molecular chaperone DnaK [K04043]
  IJ00_13485: molecular chaperone DnaK [K04043]
  IJ00_19535: molecular chaperone DnaK [K04043]
  IJ00_03050: molecular chaperone GroEL [K04077; EC 5.6.1.7]
  groEL (IJ00_11740): molecular chaperone GroEL [K04077; EC 5.6.1.7]
  IJ00_07230: hypothetical protein [K03666]
  IJ00_23500: polyphosphate kinase [K00937; EC 2.7.4.1]
  IJ00_24615: polyphosphate kinase [K00937; EC 2.7.4.1]

The pathway described above: RNA degradation - Calothrix sp. 336/3
KEGG pathway calh03018
Class: Genetic Information Processing > Folding, sorting and degradation
